837.83 (emmamglass/PATHGENN): genome-scale metabolic model of Porphyromonas gingivalis
File 837.83.sbml in the GitHub repository emmamglass/PATHGENN.

The model has 852 reactions, 935 metabolites and 569 genes. Metabolites by compartment: cytosol 884, extracellular 51.
The model file names no subsystems; reactions are grouped by the subsystem or pathway that their identifiers have in BiGG, VMH, KEGG or MetaCyc, so a group may be only a fragment of its pathway.

Subsystems (reactions, genes):
- Reactions with no subsystem: 79, 73
- Purine metabolism: 62, 54
- Pyrimidine metabolism: 58, 42
- Exchange and demand reactions: 52, 0
- Transport: 46, 0
- Porphyrin and chlorophyll metabolism: 35, 37
- Fatty acid biosynthesis: 31, 9
- Glycine, serine and threonine metabolism: 18, 21
- Glycolysis / Gluconeogenesis: 18, 23
- Ubiquinone and other terpenoid-quinone biosynthesis: 17, 16
- Glycerophospholipid metabolism: 17, 11
- Nicotinate and nicotinamide metabolism: 16, 18
- Folate biosynthesis: 15, 14
- Cysteine and methionine metabolism: 15, 15
- One carbon pool by folate: 15, 11
- Lipopolysaccharide biosynthesis: 14, 15
- Arginine and proline metabolism: 13, 13
- Alanine, aspartate and glutamate metabolism: 12, 15
- Amino sugar and nucleotide sugar metabolism: 12, 17
- Phenylalanine, tyrosine and tryptophan biosynthesis: 11, 13
- Terpenoid backbone biosynthesis: 11, 10
- Galactose metabolism: 11, 9
- Valine, leucine and isoleucine degradation: 11, 7
- Pentose phosphate pathway: 10, 13
- Pantothenate and CoA biosynthesis: 10, 9
- Riboflavin metabolism: 9, 7
- Lysine biosynthesis: 9, 10
- Drug metabolism - other enzymes: 9, 10
- Vitamin B6 metabolism: 9, 7
- Fructose and mannose metabolism: 8, 11
- Thiamine metabolism: 8, 9
- Biotin metabolism: 7, 7
- Selenocompound metabolism: 6, 16
- Lysine degradation: 6, 7
- Methane metabolism: 6, 6
- Streptomycin biosynthesis: 6, 9
- Phenylalanine metabolism: 6, 10
- Peptidoglycan biosynthesis: 6, 9
- Glyoxylate and dicarboxylate metabolism: 6, 11
- Glycerolipid metabolism: 6, 5
- Pyruvate metabolism: 5, 9
- Butanoate metabolism: 5, 9
- Chlorocyclohexane and chlorobenzene degradation: 5, 1
- Propanoate metabolism: 5, 6
- Nitrogen metabolism: 5, 10
- Fatty Acid Degradation: 5, 5
- Primary bile acid biosynthesis: 5, 1
- Citrate cycle (TCA cycle): 4, 7
- Toluene degradation: 4, 2
- Histidine metabolism: 4, 5
- Aminobenzoate degradation: 3, 5
- N-Glycan biosynthesis: 3, 4
- Monoterpenoid biosynthesis: 3, 1
- fatty acid beta-oxidation II (peroxisome): 3, 4
- beta-Alanine metabolism: 3, 3
- Carbon fixation in photosynthetic organisms: 3, 3
- D-Glutamine and D-glutamate metabolism: 3, 3
- Sphingolipid metabolism: 3, 5
- Sulfur metabolism: 3, 2
- Ether lipid metabolism: 3, 2
- Tyrosine metabolism: 3, 2
- Butirosin and neomycin biosynthesis: 2, 2
- Fluorobenzoate degradation: 2, 1
- Tryptophan metabolism: 2, 3
- Taurine and hypotaurine metabolism: 2, 2
- Chloroalkane and chloroalkene degradation: 2, 3
- Glutathione metabolism: 2, 4
- Starch and sucrose metabolism: 2, 4
- D-Alanine metabolism: 2, 2
- Benzoate degradation: 2, 2
- capsaicin biosynthesis: 2, 0
- enterobacterial common antigen biosynthesis: 1, 4
- Styrene degradation: 1, 2
- Limonene and pinene degradation: 1, 1
- Penicillin and cephalosporin biosynthesis: 1, 1
- Biosynthesis of unsaturated fatty acids: 1, 2
- Glycosphingolipid biosynthesis - ganglio series: 1, 2
- Kdo transfer to lipid IVA III (Chlamydia): 1, 1
- molybdenum cofactor biosynthesis: 1, 2
- S-methyl-5'-thioadenosine degradation III: 1, 1
- Biosynthesis of ansamycins: 1, 1
- lactose degradation II: 1, 3
- superpathway of (Kdo)2-lipid A biosynthesis: 1, 1
- Aminoacyl-tRNA biosynthesis: 1, 1
- Inositol phosphate metabolism: 1, 2
- cyanate degradation: 1, 1
- Phenylpropanoid biosynthesis: 1, 1
- Lipoic acid metabolism: 1, 1
- superpathway of seleno-compound metabolism: 1, 1
- Ascorbate and aldarate metabolism: 1, 1
- Caprolactam degradation: 1, 1
- Steroid biosynthesis: 1, 1
- pyruvate fermentation to acetate and lactate I: 1, 1
- superpathway of cytosolic glycolysis (plants), pyruvate dehydrogenase and TCA cycle: 1, 1
- acetyl-CoA fermentation to butanoate II: 1, 1
- dTDP-3-acetamido-alpha-D-fucose biosynthesis: 1, 1
- Polyketide sugar unit biosynthesis: 1, 1
- L-valine degradation III (oxidative Stickland reaction): 1, 0
- Valine, leucine and isoleucine biosynthesis: 1, 0
- superpathway of phospholipid biosynthesis I (bacteria): 1, 0
- iron reduction and absorption: 1, 0
- nitrogen fixation II (flavodoxin): 1, 0
- L-valine degradation II: 1, 0
- L-lysine fermentation to acetate and butanoate: 1, 0
- nitrite-dependent anaerobic methane oxidation: 1, 0
- hydrogen production I: 1, 0
- 1,3-propanediol biosynthesis (engineered): 1, 0

Biomass reaction Biomass Reaction: 0.4 Protein biosynthesis + 0.15 RNA transcription + 0.05 DNA replication + 0.05 Lipid + 0.2 Cofactor Pool + 20 H2O + 20 ATP => Biomass + 20 ADP + 20 Phosphate